SRR9205925.asm1 (Gibbons-Lab/2021_microbiome_course_data): Glycine and Serine Metabolism
Organism: an organism or community that the file does not name
12 reactions and 16 genes.
The model file names no subsystems; reactions are grouped by the subsystem or pathway that their identifiers have in BiGG, VMH, KEGG or MetaCyc, so a group may be only a fragment of its pathway.

reaction | equation | compartment | EC | gene rule | PMID
(S)-alpha-hydroxyglutarate dehydrogenase | (S)-2-Hydroxyglutarate + NAD+ <=> 2-Oxoglutarate + H+ + NADH | cytosol | 1.1.1.272, 1.1.1.399 | k141_116_57 | -
D-serine dehydrogenase | NADP+ + D-Serine <=> 2-Aminomalonate semialdehyde + H+ + NADPH | cytosol | - | k141_27_11 | -
L-serine dehydrogenase | NADP+ + L-Serine <=> 2-Aminomalonate semialdehyde + H+ + NADPH | cytosol | 1.1.1.276 | k141_27_11 | -
Glycerate kinase | ATP + (R)-Glycerate => D-Glycerate 2-phosphate + ADP + H+ | cytosol | 2.7.1.165, 2.7.1.31 | k141_41_73 | -
Phosphoglycerate dehydrogenase | 3-Phospho-D-glycerate + NAD+ => 3-Phosphohydroxypyruvate + H+ + NADH | cytosol | 1.1.1.95 | k141_112_64 or k141_116_57 or k141_24_124 or k141_24_65 or (k141_116_57 and k141_24_65) | -
Phosphoserine transaminase | 3-Phosphohydroxypyruvate + L-Glutamate => 2-Oxoglutarate + O-Phospho-L-serine | cytosol | 2.6.1.52 | k141_24_123 | -
Phosphoserine phosphatase (L-serine) | H2O + O-Phospho-L-serine => Phosphate + L-Serine | cytosol | 3.1.3.3 | k141_125_101 | -
Glycine hydroxymethyltransferase, reversible | L-Serine + 5,6,7,8-Tetrahydrofolate <=> Glycine + H2O + 5,10-Methylenetetrahydrofolate | cytosol | 2.1.2.1 | k141_106_70 | -
Glycine C-acetyltransferase | Acetyl-CoA + Glycine <=> L-2-Amino-3-oxobutanoate + CoA | cytosol | 2.3.1.29, 2.3.1.37 | k141_41_140 | -
L-serine deaminase | L-Serine => Ammonium + Pyruvate | cytosol | 4.3.1.15, 4.3.1.17, 4.3.1.19 | k141_41_17 or k141_48_20 | -
D-serine deaminase | D-Serine => Ammonium + Pyruvate | cytosol | 4.3.1.18 | k141_48_20 | -
L-threonine dehydrogenase | NAD+ + L-Threonine => L-2-Amino-3-oxobutanoate + H+ + NADH | cytosol | 1.1.1.103 | k141_31_22 or k141_41_141 or k141_83_116 or k141_88_35 | -